Threonine and Lysine Metabolism in Escherichia coli str. K-12 substr. MG1655
Subsystem of iML1515_04132017 (SBRG/iML1515_GP), a genome-scale metabolic model of Escherichia coli str. K-12 substr. MG1655. It holds 20 reactions and 26 genes.

1. succinyl-diaminopimelate desuccinylase (SDPDS), EC 3.5.1.18
   N-Succinyl-LL-2,6-diaminoheptanedioate + H2O → Succinate + 26dap__LL  (cytosol)
   Genes: dapE [b2472]

2. diaminopimelate epimerase (DAPE), EC 5.1.1.7
   26dap__LL ⇌ meso-2,6-Diaminoheptanedioate  (cytosol)
   Genes: dapF [b3809]

3. diaminopimelate decarboxylase (DAPDC), EC 4.1.1.20
   H+ + meso-2,6-Diaminoheptanedioate → CO2 + L-Lysine  (cytosol)
   Genes: lysA [b2838]

4. lysine 2,3-aminomutase (LYSAM), EC 5.4.3.2
   L-Lysine ⇌ (3S)-3,6-Diaminohexanoate  (cytosol)
   Genes: epmB [b4146]

5. lysine decarboxylase (LYSDC), EC 4.1.1.18
   L-Lysine + H+ → 1,5-Diaminopentane + CO2  (cytosol)
   Genes: ldcC [b0186] or cadA [b4131]

6. homoserine kinase (HSK), EC 2.7.1.39
   L-Homoserine + ATP → O-Phospho-L-homoserine + H+ + ADP  (cytosol)
   Genes: thrB [b0003]

7. threonine synthase (THRS), EC 4.2.3.1
   O-Phospho-L-homoserine + H2O → L-Threonine + Phosphate  (cytosol)
   Genes: thrC [b0004]

8. Threonine aldolase (THRAi)
   L-Threonine → Acetaldehyde + Glycine  (cytosol)
   Genes: glyA [b2551] or ltaE [b0870]

9. succinyldiaminopimelate transaminase (SDPTA), EC 2.6.1.17
   2-Oxoglutarate + N-Succinyl-LL-2,6-diaminoheptanedioate ⇌ N-Succinyl-2-L-amino-6-oxoheptanedioate + L-Glutamate  (cytosol)
   Genes: argD [b3359] or puuE [b1302] or astC [b1748] or gabT [b2662] or serC [b0907]

10. aspartate kinase (ASPK), EC 2.7.2.4
   L-Aspartate + ATP ⇌ 4-Phospho-L-aspartate + ADP  (cytosol)
   Genes: thrA [b0002] or metL [b3940] or lysC [b4024]

11. aspartate-semialdehyde dehydrogenase (ASAD), EC 1.2.1.11
   L-Aspartate 4-semialdehyde + Nicotinamide adenine dinucleotide phosphate + Phosphate ⇌ Nicotinamide adenine dinucleotide phosphate - reduced + H+ + 4-Phospho-L-aspartate  (cytosol)
   Genes: asd [b3433]

12. homoserine dehydrogenase (NADPH) (HSDy), EC 1.1.1.3
   L-Homoserine + Nicotinamide adenine dinucleotide phosphate ⇌ L-Aspartate 4-semialdehyde + Nicotinamide adenine dinucleotide phosphate - reduced + H+  (cytosol)
   Genes: metL [b3940] or thrA [b0002]

13. dihydrodipicolinate synthase (DHDPS)
   Pyruvate + L-Aspartate 4-semialdehyde → 2 H2O + 2,3-Dihydrodipicolinate + H+  (cytosol)
   Genes: dapA [b2478]

14. dihydrodipicolinate reductase (NADPH) (DHDPRy), EC 1.3.1.26
   2,3-Dihydrodipicolinate + Nicotinamide adenine dinucleotide phosphate - reduced + H+ → 2,3,4,5-Tetrahydrodipicolinate + Nicotinamide adenine dinucleotide phosphate  (cytosol)
   Genes: dapB [b0031]

15. tetrahydrodipicolinate succinylase (THDPS), EC 2.3.1.117
   2,3,4,5-Tetrahydrodipicolinate + H2O + Succinyl-CoA → N-Succinyl-2-L-amino-6-oxoheptanedioate + Coenzyme A  (cytosol)
   Genes: dapD [b0166]

16. phospho-L-threonine phosphatase (periplasmic) (PTHRpp), EC 3.1.3
   L-Threonine O-3-phosphate + H2O → Phosphate + L-Threonine  (periplasm)
   Genes: aphA [b4055] or phoA [b0383]

17. L-allo-Threonine Aldolase (THRA2i)
   L-Allo-threonine → Acetaldehyde + Glycine  (cytosol)
   Genes: glyA [b2551] or ltaE [b0870]

18. L-allo-threonine dehydrogenase (ATHRDHr), EC 1.1.1.381
   Nicotinamide adenine dinucleotide phosphate + L-Allo-threonine ⇌ Nicotinamide adenine dinucleotide phosphate - reduced + L-2-Amino-3-oxobutanoate + H+  (cytosol)
   Genes: ydfG [b1539]

19. L-2-amino-3-oxobutanoate decarboxylation (spontaneous) (AOBUTDs), EC 1.1.1.381
   H+ + L-2-Amino-3-oxobutanoate → CO2 + Aminoacetone  (cytosol)
   Genes: none (spontaneous)

20. aminopropanol dehydrogenase reversible (APPLDHr), EC 1.1.1.75, 2.3.1.37
   Nicotinamide adenine dinucleotide - reduced + H+ + Aminoacetone ⇌ 1-Aminopropan-2-ol + Nicotinamide adenine dinucleotide  (cytosol)
   Genes: gldA [b3945]

Genes: epmB, dapE, dapF, dapB, thrB, argD, puuE, astC, gabT, serC, thrC, thrA, metL, lysC, asd, lysA, dapA, aphA, phoA, dapD, ldcC, cadA, glyA, ltaE, ydfG, gldA